Transport, Inner Membrane in an organism or community that the file does not name
Subsystem of GCF_009876415.1 (pascalaldo/bigg_models_data), a genome-scale metabolic model of an organism or community that the file does not name. It holds 60 reactions and 64 genes.
The model file names no subsystems; reactions are grouped by the subsystem or pathway that their identifiers have in BiGG, VMH, KEGG or MetaCyc, so a group may be only a fragment of its pathway.

1. 1,2 diacylglycerol transport via flipping (periplasm to cytoplasm, n-C16:0) (12DGR160tipp)
   1,2-Diacyl-sn-glycerol (dihexadecanoyl, n-C16:0) [periplasm] => 1,2-Diacyl-sn-glycerol (dihexadecanoyl, n-C16:0) [cytosol]

2. Acetaldehyde reversible transport (periplasm) (ACALDtpp)
   Acetaldehyde [periplasm] <=> Acetaldehyde [cytosol]
   Genes: none (spontaneous)

3. Adenine transport via proton symport (reversible) (periplasm) (ADEt2rpp)
   Adenine [periplasm] + H+ [periplasm] => Adenine [cytosol] + H+ [cytosol]
   Genes: CLOINNGCF_009876415_18740

4. AEP transport via ABC system periplasm (AEPabcpp)
   2-Aminoethylphosphonate [periplasm] + ATP [cytosol] + H2O [cytosol] => 2-Aminoethylphosphonate [cytosol] + ADP [cytosol] + H+ [cytosol] + Phosphate [cytosol]
   Genes: CLOINNGCF_009876415_03435 or (CLOINNGCF_009876415_19440 and CLOINNGCF_009876415_20430 and CLOINNGCF_009876415_20435)

5. Quorum signal AI-2 exporter (AI2tpp)
   (2R,4S)-2-methyl-2,3,3,4-tetrahydroxytetrahydrofuran [cytosol] => (2R,4S)-2-methyl-2,3,3,4-tetrahydroxytetrahydrofuran [periplasm]
   Genes: CLOINNGCF_009876415_20325

6. D-alanyl-D-alanine (DalaDala) transport via ABC system (periplasm) (ALAALAabcpp)
   D-Alanyl-D-alanine [periplasm] + ATP [cytosol] + H2O [cytosol] => ADP [cytosol] + D-Alanyl-D-alanine [cytosol] + H+ [cytosol] + Phosphate [cytosol]
   Genes: CLOINNGCF_009876415_07985 or CLOINNGCF_009876415_07990 or (CLOINNGCF_009876415_07985 and CLOINNGCF_009876415_07990)

7. L-aspartate transport via ABC system (periplasm) (ASPabcpp), EC 3.6.3.21
   L-Aspartate [periplasm] + ATP [cytosol] + H2O [cytosol] => ADP [cytosol] + L-Aspartate [cytosol] + H+ [cytosol] + Phosphate [cytosol]
   Genes: CLOINNGCF_009876415_03520

8. Succinate:aspartate antiporter (periplasm) (SUCASPtpp)
   L-Aspartate [periplasm] + Succinate [cytosol] <=> L-Aspartate [cytosol] + Succinate [periplasm]
   Genes: CLOINNGCF_009876415_16320

9. Succinate transport via diffusion in (periplasm) (SUCCt1pp)
   Succinate [periplasm] <=> Succinate [cytosol]

10. Succinate:fumarate antiporter (periplasm) (SUCFUMtpp)
   Fumarate [periplasm] + Succinate [cytosol] <=> Fumarate [cytosol] + Succinate [periplasm]
   Genes: CLOINNGCF_009876415_16320

11. Succinate:malate antiporter (periplasm) (SUCMALtpp)
   L-Malate [periplasm] + Succinate [cytosol] <=> L-Malate [cytosol] + Succinate [periplasm]
   Genes: CLOINNGCF_009876415_16320

12. Calcium transport via ABC system (periplasm) (CA2abcpp), EC 3.6.3.8
   ATP [cytosol] + Calcium [periplasm] + H2O [cytosol] => ADP [cytosol] + Calcium [cytosol] + H+ [cytosol] + Phosphate [cytosol]
   Genes: CLOINNGCF_009876415_12120

13. Cellobiose transport via PEPPyr PTS (CELBpts)
   Cellobiose [extracellular space] + Phosphoenolpyruvate [cytosol] => 6-Phospho-beta-D-glucosyl-(1,4)-D-glucose [cytosol] + Pyruvate [cytosol]
   Genes: CLOINNGCF_009876415_14745 or CLOINNGCF_009876415_17280 or (CLOINNGCF_009876415_01200 and CLOINNGCF_009876415_01210) or (CLOINNGCF_009876415_07455 and CLOINNGCF_009876415_08015) or (CLOINNGCF_009876415_03455 and CLOINNGCF_009876415_07455 and CLOINNGCF_009876415_08015) or (CLOINNGCF_009876415_07455 and CLOINNGCF_009876415_08015 and CLOINNGCF_009876415_14695) or (CLOINNGCF_009876415_01210 and CLOINNGCF_009876415_07455 and CLOINNGCF_009876415_08015 and CLOINNGCF_009876415_13470 and CLOINNGCF_009876415_14695) or (CLOINNGCF_009876415_07455 and CLOINNGCF_009876415_08015 and CLOINNGCF_009876415_14690 and CLOINNGCF_009876415_14695 and CLOINNGCF_009876415_17275)

14. CO2 transporter via diffusion (periplasm) (CO2tpp)
   CO2 [periplasm] <=> CO2 [cytosol]
   Genes: none (spontaneous)

15. Co transport via diffusion (periplasm to cytosol) (Cotpp)
   Carbon monoxide [periplasm] <=> Carbon monoxide [cytosol]
   Genes: none (spontaneous)

16. D-alanine transport via ABC peptide transporter (DALAabcpp)
   D-Alanine [periplasm] + ATP [cytosol] + H2O [cytosol] => ADP [cytosol] + D-Alanine [cytosol] + H+ [cytosol] + Phosphate [cytosol]
   Genes: CLOINNGCF_009876415_00900

17. Ethanol reversible transport via diffusion (periplasm) (ETOHtrpp)
   Ethanol [periplasm] <=> Ethanol [cytosol]
   Genes: none (spontaneous)

18. FAD transporter, periplasm (FADt)
   FAD [cytosol] => FAD [periplasm]
   Genes: CLOINNGCF_009876415_08135

19. Formaldehyde transport via diffusion (periplasm) (FALDtpp)
   Formaldehyde [periplasm] <=> Formaldehyde [cytosol]
   Genes: none (spontaneous)

20. Iron (II) transport via ABC system (GTP) (periplasm) (FE2Gabcpp)
   Fe2+ [periplasm] + GTP [cytosol] + H2O [cytosol] => Fe2+ [cytosol] + GDP [cytosol] + H+ [cytosol] + Phosphate [cytosol]
   Genes: CLOINNGCF_009876415_08560 or CLOINNGCF_009876415_15130

21. Iron (III) transport via ABC system (GTP) (periplasm) (FE3Gabcpp)
   Iron (Fe3+) [periplasm] + GTP [cytosol] + H2O [cytosol] => Iron (Fe3+) [cytosol] + GDP [cytosol] + H+ [cytosol] + Phosphate [cytosol]
   Genes: CLOINNGCF_009876415_15130

22. FMN transporter, periplasm (FMNt)
   FMN C17H19N4O9P [cytosol] => FMN C17H19N4O9P [periplasm]
   Genes: CLOINNGCF_009876415_08135

23. Fructose transport via PEP:Pyr PTS (f6p generating) (periplasm) (FRUpts2pp)
   D-Fructose [periplasm] + Phosphoenolpyruvate [cytosol] => D-Fructose 6-phosphate [cytosol] + Pyruvate [cytosol]
   Genes: (CLOINNGCF_009876415_11380 and CLOINNGCF_009876415_19705) or (CLOINNGCF_009876415_16660 and CLOINNGCF_009876415_18580) or (CLOINNGCF_009876415_16660 and CLOINNGCF_009876415_19705)

24. D-fructose transport via PEP:Pyr PTS (periplasm) (FRUptspp)
   D-Fructose [periplasm] + Phosphoenolpyruvate [cytosol] => D-Fructose 1-phosphate [cytosol] + Pyruvate [cytosol]
   Genes: CLOINNGCF_009876415_00800

25. Fumarate transport via proton symport (3 H) (periplasm) (FUMt2_3pp)
   Fumarate [periplasm] + 3 H+ [periplasm] => Fumarate [cytosol] + 3 H+ [cytosol]
   Genes: CLOINNGCF_009876415_16320

26. D-galactose transport via ABC system (periplasm) (GALabcpp), EC 3.6.3.17
   ATP [cytosol] + D-Galactose [periplasm] + H2O [cytosol] => ADP [cytosol] + D-Galactose [cytosol] + H+ [cytosol] + Phosphate [cytosol]
   Genes: CLOINNGCF_009876415_09440 or CLOINNGCF_009876415_09445 or (CLOINNGCF_009876415_09440 and CLOINNGCF_009876415_09445) or (CLOINNGCF_009876415_09440 and CLOINNGCF_009876415_10470)

27. D-glucose transport via ABC system (periplasm) (GLCabcpp), EC 3.6.3.17
   ATP [cytosol] + D-Glucose [periplasm] + H2O [cytosol] => ADP [cytosol] + D-Glucose [cytosol] + H+ [cytosol] + Phosphate [cytosol]
   Genes: CLOINNGCF_009876415_09445 or CLOINNGCF_009876415_20435 or (CLOINNGCF_009876415_09440 and CLOINNGCF_009876415_09445) or (CLOINNGCF_009876415_09440 and CLOINNGCF_009876415_10470)

28. D-glucose transport via PEP:Pyr PTS (periplasm) (GLCptspp)
   D-Glucose [periplasm] + Phosphoenolpyruvate [cytosol] => D-Glucose 6-phosphate [cytosol] + Pyruvate [cytosol]
   Genes: CLOINNGCF_009876415_18275 or (CLOINNGCF_009876415_11380 and CLOINNGCF_009876415_19705) or (CLOINNGCF_009876415_16660 and CLOINNGCF_009876415_18580) or (CLOINNGCF_009876415_16660 and CLOINNGCF_009876415_19705)

29. Glycerol transport via channel (periplasm) (GLYCtpp)
   Glycerol [cytosol] <=> Glycerol [periplasm]
   Genes: none (spontaneous)

30. Guanine transport in via proton symport (periplasm) (GUAt2pp)
   Guanine [periplasm] + H+ [periplasm] => Guanine [cytosol] + H+ [cytosol]
   Genes: CLOINNGCF_009876415_03770

31. H2O transport via diffusion (periplasm) (H2Otpp)
   H2O [periplasm] <=> H2O [cytosol]
   Genes: none (spontaneous)

32. Hydrogen transport diffusion (periplasm) (H2tpp)
   Hydrogen [periplasm] <=> Hydrogen [cytosol]
   Genes: none (spontaneous)

33. Hypoxanthine transport in via proton symport (periplasm) (HXANt2pp)
   H+ [periplasm] + Hypoxanthine [periplasm] => H+ [cytosol] + Hypoxanthine [cytosol]
   Genes: CLOINNGCF_009876415_03770

34. 2-O-alpha-mannosyl-D-glycerate transport via PEP:Pyr PTS (periplasm) (MANGLYCptspp)
   2(alpha-D-Mannosyl)-D-glycerate [periplasm] + Phosphoenolpyruvate [cytosol] => 2(alpha-D-Mannosyl-6-phosphate)-D-glycerate [cytosol] + Pyruvate [cytosol]
   Genes: CLOINNGCF_009876415_00810

35. Methanol reversible transport via diffusion (periplasm) (MEOHtrpp)
   Methanol [periplasm] <=> Methanol [cytosol]
   Genes: none (spontaneous)

36. Magnesium transport in via proton symport (periplasm) (MGt2pp)
   H+ [periplasm] + Magnesium [periplasm] => H+ [cytosol] + Magnesium [cytosol]
   Genes: CLOINNGCF_009876415_04870

37. Manganese transport in via permease (no H+) (MN2tipp)
   Manganese [cytosol] => Manganese [periplasm]
   Genes: CLOINNGCF_009876415_18680

38. Mannitol transport via PEP:Pyr PTS (periplasm) (MNLptspp)
   D-Mannitol [periplasm] + Phosphoenolpyruvate [cytosol] => D-Mannitol 1-phosphate [cytosol] + Pyruvate [cytosol]
   Genes: CLOINNGCF_009876415_14645 or (CLOINNGCF_009876415_09910 and CLOINNGCF_009876415_09915) or (CLOINNGCF_009876415_11940 and CLOINNGCF_009876415_12500)

39. Phosphatidate transport via ABC system (n-C16:0, periplasm) (PA160abcpp)
   ATP [cytosol] + H2O [cytosol] + 1,2-dihexadecanoyl-sn-glycerol 3-phosphate [cytosol] => ADP [cytosol] + H+ [cytosol] + 1,2-dihexadecanoyl-sn-glycerol 3-phosphate [periplasm] + Phosphate [cytosol]
   Genes: CLOINNGCF_009876415_00490 or CLOINNGCF_009876415_13030 or CLOINNGCF_009876415_15830

40. Phosphatidylglycerol transport via ABC system (n-C16:0, periplasm) (PG160abcpp)
   ATP [cytosol] + H2O [cytosol] + Phosphatidylglycerol (dihexadecanoyl, n-C16:0) [cytosol] => ADP [cytosol] + H+ [cytosol] + Phosphatidylglycerol (dihexadecanoyl, n-C16:0) [periplasm] + Phosphate [cytosol]
   Genes: CLOINNGCF_009876415_00490 or CLOINNGCF_009876415_13030 or CLOINNGCF_009876415_15830

41. Phosphatidylglycerophosphate transport via ABC system (n-C16:0, periplasm) (PGP160abcpp)
   ATP [cytosol] + H2O [cytosol] + Phosphatidylglycerophosphate (dihexadecanoyl, n-C16:0) [cytosol] => ADP [cytosol] + H+ [cytosol] + Phosphatidylglycerophosphate (dihexadecanoyl, n-C16:0) [periplasm] + Phosphate [cytosol]
   Genes: CLOINNGCF_009876415_00490 or CLOINNGCF_009876415_13030 or CLOINNGCF_009876415_15830

42. L-Prolinylglycine (Pro-Gly) transport via ABC system (periplasm) (PROGLYabcpp)
   ATP [cytosol] + H2O [cytosol] + L-Prolinylglycine [periplasm] => ADP [cytosol] + H+ [cytosol] + Phosphate [cytosol] + L-Prolinylglycine [cytosol]
   Genes: CLOINNGCF_009876415_07985 or CLOINNGCF_009876415_07990 or (CLOINNGCF_009876415_07985 and CLOINNGCF_009876415_07990)

43. R 3 Hydroxy acid transport diffusion C101   periplasm (RHA101tpp)
   3 Hydroxy 4Z decenic acid [periplasm] <=> 3 Hydroxy 4Z decenic acid [cytosol]

44. R 3 Hydroxy acid transport diffusion C120   periplasm (RHA120tpp)
   3 Hydroxydodecanoic acid [periplasm] <=> 3 Hydroxydodecanoic acid [cytosol]

45. Chromate transport via ABC system (periplasm) (CRO4abcpp)
   ATP [cytosol] + Chromate [periplasm] + H2O [cytosol] => ADP [cytosol] + Chromate [cytosol] + H+ [cytosol] + Phosphate [cytosol]
   Genes: CLOINNGCF_009876415_12405 or CLOINNGCF_009876415_19435

46. Chromate transport out via proton antiport (cytoplasm to periplasm) (CRO4t3pp)
   Chromate [cytosol] + H+ [periplasm] => Chromate [periplasm] + H+ [cytosol]
   Genes: CLOINNGCF_009876415_17175

47. L-cysteine export via ABC system (cytoplasm to periplasm) (CYSabc2pp), EC 3.6.3.21
   ATP [cytosol] + L-Cysteine [cytosol] + H2O [cytosol] => ADP [cytosol] + L-Cysteine [periplasm] + H+ [cytosol] + Phosphate [cytosol]
   Genes: CLOINNGCF_009876415_08215

48. L-cysteine uptake via ABC system (periplasm) (CYSabcpp), EC 3.6.3.21
   ATP [cytosol] + L-Cysteine [periplasm] + H2O [cytosol] => ADP [cytosol] + L-Cysteine [cytosol] + H+ [cytosol] + Phosphate [cytosol]
   Genes: CLOINNGCF_009876415_05205 or CLOINNGCF_009876415_18335

49. L-cysteine export via facilitated transport (CYStpp)
   L-Cysteine [cytosol] => L-Cysteine [periplasm]
   Genes: CLOINNGCF_009876415_18975 or CLOINNGCF_009876415_20980

50. Glycine betaine transport via ABC system (periplasm) (GLYBabcpp)
   ATP [cytosol] + Glycine betaine [periplasm] + H2O [cytosol] => ADP [cytosol] + Glycine betaine [cytosol] + H+ [cytosol] + Phosphate [cytosol]
   Genes: CLOINNGCF_009876415_00610 or CLOINNGCF_009876415_03175

51. Glycine betaine transport via proton antiport (periplasm) (GLYBt3pp)
   Glycine betaine [cytosol] + H+ [periplasm] => Glycine betaine [periplasm] + H+ [cytosol]

52. Glutathione export via ABC system (cytoplasm to periplasm) (GTHRDabc2pp)
   ATP [cytosol] + Reduced glutathione [cytosol] + H2O [cytosol] => ADP [cytosol] + Reduced glutathione [periplasm] + H+ [cytosol] + Phosphate [cytosol]
   Genes: CLOINNGCF_009876415_05640 or CLOINNGCF_009876415_08215

53. Reduced glutathione via ABC system (periplasm) (GTHRDabcpp)
   ATP [cytosol] + Reduced glutathione [periplasm] + H2O [cytosol] => ADP [cytosol] + Reduced glutathione [cytosol] + H+ [cytosol] + Phosphate [cytosol]
   Genes: CLOINNGCF_009876415_07990

54. H+/K+ gastric/non-gastric P-ATPase and ABC ATPase (periplasm) (HKtpp), EC 3.6.3.10, 3.6.3.12
   ATP [cytosol] + H2O [cytosol] + Potassium [periplasm] => ADP [cytosol] + H+ [periplasm] + Potassium [cytosol] + Phosphate [cytosol]
   Genes: CLOINNGCF_009876415_05505 and CLOINNGCF_009876415_05510

55. Ammonium transport out via K+ antiport (periplasm) (NH4t4pp)
   Potassium [cytosol] + Ammonium [periplasm] => Potassium [periplasm] + Ammonium [cytosol]

56. Ornithine transport via ABC system (periplasm) (ORNabcpp), EC 3.6.3.21
   ATP [cytosol] + H2O [cytosol] + Ornithine [periplasm] => ADP [cytosol] + H+ [cytosol] + Ornithine [cytosol] + Phosphate [cytosol]
   Genes: CLOINNGCF_009876415_19335

57. Putrescine/ornithine antiporter (periplasm) (PTRCORNt7pp)
   Ornithine [cytosol] + Putrescine [periplasm] <=> Ornithine [periplasm] + Putrescine [cytosol]

58. L-valine transport via ABC system (periplasm) (VALabcpp)
   ATP [cytosol] + H2O [cytosol] + L-Valine [periplasm] => ADP [cytosol] + H+ [cytosol] + Phosphate [cytosol] + L-Valine [cytosol]
   Genes: CLOINNGCF_009876415_00900 or CLOINNGCF_009876415_00905 or (CLOINNGCF_009876415_00900 and CLOINNGCF_009876415_00905) or (CLOINNGCF_009876415_00905 and CLOINNGCF_009876415_00915) or (CLOINNGCF_009876415_00900 and CLOINNGCF_009876415_00905 and CLOINNGCF_009876415_00915)

59. L-valine transport out via proton antiport (periplasm) (VALt3pp)
   H+ [periplasm] + L-Valine [cytosol] => H+ [cytosol] + L-Valine [periplasm]
   Genes: CLOINNGCF_009876415_12010

60. L-valine reversible transport via proton symport (periplasm) (VALt2rpp)
   H+ [periplasm] + L-Valine [periplasm] => H+ [cytosol] + L-Valine [cytosol]
   Genes: CLOINNGCF_009876415_12010

Genes: CLOINNGCF_009876415_18740, CLOINNGCF_009876415_03435, CLOINNGCF_009876415_19440, CLOINNGCF_009876415_20430, CLOINNGCF_009876415_20435, CLOINNGCF_009876415_20325, CLOINNGCF_009876415_07985, CLOINNGCF_009876415_07990, CLOINNGCF_009876415_03520, CLOINNGCF_009876415_12120, CLOINNGCF_009876415_14745, CLOINNGCF_009876415_17280, CLOINNGCF_009876415_01200, CLOINNGCF_009876415_01210, CLOINNGCF_009876415_07455, CLOINNGCF_009876415_08015, CLOINNGCF_009876415_03455, CLOINNGCF_009876415_14695, CLOINNGCF_009876415_13470, CLOINNGCF_009876415_14690, CLOINNGCF_009876415_17275, CLOINNGCF_009876415_12405, CLOINNGCF_009876415_19435, CLOINNGCF_009876415_17175, CLOINNGCF_009876415_08215, CLOINNGCF_009876415_05205, CLOINNGCF_009876415_18335, CLOINNGCF_009876415_18975, CLOINNGCF_009876415_20980, CLOINNGCF_009876415_00900, CLOINNGCF_009876415_08135, CLOINNGCF_009876415_08560, CLOINNGCF_009876415_15130, CLOINNGCF_009876415_11380, CLOINNGCF_009876415_19705, CLOINNGCF_009876415_16660, CLOINNGCF_009876415_18580, CLOINNGCF_009876415_00800, CLOINNGCF_009876415_16320, CLOINNGCF_009876415_09440, CLOINNGCF_009876415_09445, CLOINNGCF_009876415_10470, CLOINNGCF_009876415_18275, CLOINNGCF_009876415_00610, CLOINNGCF_009876415_03175, CLOINNGCF_009876415_05640, CLOINNGCF_009876415_03770, CLOINNGCF_009876415_05505, CLOINNGCF_009876415_05510, CLOINNGCF_009876415_00810, CLOINNGCF_009876415_04870, CLOINNGCF_009876415_18680, CLOINNGCF_009876415_14645, CLOINNGCF_009876415_09910, CLOINNGCF_009876415_09915, CLOINNGCF_009876415_11940, CLOINNGCF_009876415_12500, CLOINNGCF_009876415_19335, CLOINNGCF_009876415_00490, CLOINNGCF_009876415_13030, CLOINNGCF_009876415_15830, CLOINNGCF_009876415_00905, CLOINNGCF_009876415_00915, CLOINNGCF_009876415_12010